Lipopolysaccharide biosynthesis in Yersinia enterocolitica subsp palearctica YE 149
Subsystem of AGORA2 Yersinia enterocolitica subsp palearctica YE 149, a genome-scale metabolic model of Yersinia enterocolitica subsp palearctica YE 149, version 2.01. It holds 30 reactions and 26 genes.

1. 3-deoxy-D-manno-octulosonic-acid 8-phosphate synthease, reversible, EC 2.5.1.55
   D-Arabinose 5-phosphate + H2O + Phosphoenolpyruvate <-> 3-Deoxy-D-manno-octulosonate 8-phosphate + phosphate  (cytosol)
   Genes: YE149_RS14720

2. 3-deoxy-manno-octulosonate-8-phosphatase, EC 3.1.3.45
   H2O + 3-Deoxy-D-manno-octulosonate 8-phosphate -> 3-Deoxy-D-manno-2-octulosonate + phosphate  (cytosol)
   Genes: YE149_RS08495 or WP_005162463.1

3. 3-deoxy-manno-octulosonate cytidylyltransferase, EC 2.7.7.38
   CTP + 3-Deoxy-D-manno-2-octulosonate -> CMP-3-deoxy-D-manno-octulosonate + Diphosphate  (cytosol)
   Genes: (WP_005159941.1 or YE149_RS18440) or (WP_005164047.1 or YE149_RS01570)

4. 3-deoxy-D-manno-octulosonic acid transferase, EC 2.4.99.13
   CMP-3-deoxy-D-manno-octulosonate + KDO-lipid IV(A) <-> CMP + H+ + KDO(2)-lipid IV(A)  (cytosol)

5. Endotoxin Synthesis (lauroyl transferase), EC 2.3.1.-
   Dodecanoyl-ACP (n-C12:0ACP) + KDO(2)-lipid IV(A) -> acyl carrier protein + KDO(2)-lipid IV(A) with laurate  (cytosol)
   Genes: YE149_RS08095 or YE149_RS15075 or YE149_RS18100 or WP_005157882.1

6. Endotoxin Synthesis (myristoyl transferase), EC 2.3.1.-
   KDO(2)-lipid IV(A) with laurate + Myristoyl-ACP (n-C14:0ACP) -> acyl carrier protein + KDO(2)-lipid (A)  (cytosol)

7. heptosyltransferase I (LPS core synthesis), EC 2.4.1.-
   ADP-L-glycero-D-manno-heptose + KDO(2)-lipid (A) -> ADP + H+ + heptosyl-kdo2-lipidA  (cytosol)
   Genes: YE149_RS07335

8. heptosyltransferase II (LPS core synthesis), EC 2.4.1.-
   ADP-L-glycero-D-manno-heptose + heptosyl-kdo2-lipidA -> ADP + H+ + heptosyl-heptosyl-kdo2-lipidA  (cytosol)
   Genes: YE149_RS07340

9. LPS heptose kinase I (LPS core synthesis), EC 2.7.1.166
   ATP + heptosyl-heptosyl-kdo2-lipidA -> ADP + H+ + phospho-heptosyl-heptosyl-kdo2-lipidA  (cytosol)

10. heptosyltransferase III (LPS core synthesis), EC 2.4.1.-
   ADP-L-glycero-D-manno-heptose + phospho-heptosyl-heptosyl-kdo2-lipidA -> ADP + H+ + heptosyl-phospho-heptosyl-heptosyl-kdo2-lipidA  (cytosol)
   Genes: YE149_RS03180

11. LPS heptose kinase II (LPS core synthesis), EC 2.7.1.167
   ATP + heptosyl-phospho-heptosyl-heptosyl-kdo2-lipidA -> ADP + H+ + phospho-heptosyl-phospho-heptosyl-heptosyl-kdo2-lipidA  (cytosol)

12. 3-deoxy-D-manno-octulosonic acid transferase III (LPS core biosynthesis), EC 2.4.99.12
   CMP-3-deoxy-D-manno-octulosonate + phospho-heptosyl-phospho-heptosyl-heptosyl-kdo2-lipidA -> CMP + H+ + kdo-phospho-heptosyl-phospho-heptosyl-heptosyl-kdo2-lipidA  (cytosol)

13. rhamnosyltransferase I (LPS core biosynthesis), EC 2.4.1.-
   dTDP-L-rhamnose + kdo-phospho-heptosyl-phospho-heptosyl-heptosyl-kdo2-lipidA -> dTDP + H+ + inner core oligosaccharide lipid A (E coli)  (cytosol)

14. glucosyltransferase I (LPS core synthesis), EC 2.4.1.-
   inner core oligosaccharide lipid A (E coli) + UDPglucose -> glucosyl-inner core oligosaccharide lipid A + H+ + UDP  (cytosol)

15. galactosyltransferase I (LPS core synthesis), EC 2.4.1.-
   glucosyl-inner core oligosaccharide lipid A + UDPglucose -> galactosyl-glucosyl-inner core oligosaccharide lipid A + H+ + UDP  (cytosol)

16. glucosyltransferase II (LPS core synthesis), EC 2.4.1.-
   galactosyl-glucosyl-inner core oligosaccharide lipid A + UDPglucose -> glucosyl-galactosyl-glucosyl-inner core oligosaccharide lipid A + H+ + UDP  (cytosol)

17. glucosyltransferase III (LPS core synthesis), EC 2.4.1.-
   glucosyl-galactosyl-glucosyl-inner core oligosaccharide lipid A + UDPglucose -> glucosyl-glucosyl-galactosyl-glucosyl-inner core oligosaccharide lipid A + H+ + UDP  (cytosol)

18. heptosyltransferase IV (LPS core synthesis), EC 2.4.1.56
   ADP-L-glycero-D-manno-heptose + glucosyl-glucosyl-galactosyl-glucosyl-inner core oligosaccharide lipid A -> ADP + core oligosaccharide lipid A + H+  (cytosol)

19. 3-deoxy-D-manno-octulosonic acid transferase, EC 2.4.99.12
   CMP-3-deoxy-D-manno-octulosonate + 2,3,23-Tetrakis(beta-hydroxymyristoyl)-D-glucosaminyl-1,6-beta-D-glucosamine 1,4-bisphosphate -> CMP + H+ + KDO-lipid IV(A)  (cytosol)

20. sedoheptulose 7-phosphate isomerase (reversible), EC 5.3.1.-
   Sedoheptulose 7-phosphate <-> D-Glycero-D-manno-heptose 7-phosphate  (cytosol)

21. D-glycero-D-manno-heptose 7-phosphate kinase, EC 2.7.1.167, 2.7.7.70
   ATP + D-Glycero-D-manno-heptose 7-phosphate -> ADP + D-Glycero-D-manno-heptose 1,7-bisphosphate + H+  (cytosol)

22. D-glycero-D-manno-heptose 1,7-bisphosphate phosphatase, EC 3.1.3.82, 3.1.3.83
   D-Glycero-D-manno-heptose 1,7-bisphosphate + H2O -> D-Glycero-D-manno-heptose 1-phosphate + phosphate  (cytosol)
   Genes: YE149_RS01440

23. D-glycero-D-manno-hepose 1-phosphate adenyltransferase, EC 2.7.1.167, 2.7.7.70
   ATP + D-Glycero-D-manno-heptose 1-phosphate + H+ -> ADP-D-glycero-D-manno-heptose + Diphosphate  (cytosol)

24. ADP-D-glycero-D-manno-heptose epimerase, EC 5.1.3.20
   ADP-D-glycero-D-manno-heptose -> ADP-L-glycero-D-manno-heptose  (cytosol)
   Genes: YE149_RS07345

25. dTDP-4-dehydrorhamnose reductase, reversible, EC 1.1.1.133
   dTDP-4-dehydro-6-deoxy-L-mannose(2-) + H+ + NADPH <-> dTDP-L-rhamnose + NADP+  (cytosol)
   Genes: YE149_RS12920 or YE149_RS12920

26. UDP-3-O-acetylglucosamine deacetylase, EC 3.5.1.108
   H2O + UDP-3-O-(3-hydroxytetradecanoyl)-N-acetylglucosamine -> Acetate + UDP-3-O-(3-hydroxytetradecanoyl)-D-glucosamine  (cytosol)
   Genes: YE149_RS02485 or WP_004389005.1

27. UDP-3-O-(3-hydroxymyristoyl)glucosamine acyltransferase, EC 2.3.1.191
   (R)-3-Hydroxytetradecanoyl-[acyl-carrier protein] + UDP-3-O-(3-hydroxytetradecanoyl)-D-glucosamine -> acyl carrier protein + H+ + UDP-2,3-bis(3-hydroxytetradecanoyl)glucosamine  (cytosol)
   Genes: YE149_RS01550

28. Lipid A disaccaride synthase, EC 2.4.1.182
   2,3-Bis(3-hydroxytetradecanoyl)-beta-D-glucosaminyl 1-phosphate + UDP-2,3-bis(3-hydroxytetradecanoyl)glucosamine -> H+ + Lipid A Disaccharide + UDP  (cytosol)
   Genes: WP_005164033.1 or YE149_RS01535

29. Tetraacyldisaccharide 4kinase, EC 2.7.1.130
   ATP + Lipid A Disaccharide -> ADP + H+ + 2,3,23-Tetrakis(beta-hydroxymyristoyl)-D-glucosaminyl-1,6-beta-D-glucosamine 1,4-bisphosphate  (cytosol)
   Genes: WP_014608868.1 or YE149_RS18465

30. UDP-sugar hydrolase, EC 3.6.1.45
   H2O + UDP-2,3-bis(3-hydroxytetradecanoyl)glucosamine -> 2 H+ + 2,3-Bis(3-hydroxytetradecanoyl)-beta-D-glucosaminyl 1-phosphate + UMP  (cytosol)
   Genes: WP_005158272.1 or YE149_RS11510